Membrane Lipid Metabolism in an organism or community that the file does not name
Subsystem of iCV675 (Cecilio8422/iHol_GSMM), a genome-scale metabolic model of an organism or community that the file does not name. It holds 37 reactions and 15 genes.

1. 3-hydroxyacyl-CoA dehydrogenase (3-oxooctadecanoyl-CoA), peroxisomal (HACD8), EC 1.1.1.35
   3-Oxooctadecanoyl-CoA + H+ + Nicotinamide adenine dinucleotide - reduced <-> (S)-3-Hydroxyoctadecanoyl-CoA + Nicotinamide adenine dinucleotide  (boundary)
   Genes: RBRH_01798 or RBRH_02089

2. acyl-CoA dehydrogenase (butanoyl-CoA) (ACOAD1f), EC 1.3.99.2
   Butanoyl-CoA + Flavin adenine dinucleotide oxidized <-> Crotonoyl-CoA + Flavin adenine dinucleotide reduced  (boundary)
   Genes: RBRH_03521

3. 3-hydroxyacyl-CoA dehydratase (3-hydroxybutanoyl-CoA) (ECOAH1), EC 4.2.1.17
   (S)-3-Hydroxybutanoyl-CoA <-> Crotonoyl-CoA + H2O  (boundary)
   Genes: RBRH_02234 or RBRH_02373

4. acyl-CoA dehydrogenase (octadecanoyl-CoA) (ACOAD8f), EC 1.3.99.3
   Flavin adenine dinucleotide oxidized + Stearoyl-CoA (n-C18:0CoA) <-> Flavin adenine dinucleotide reduced + trans-Octadec-2-enoyl-CoA  (boundary)
   Genes: RBRH_03521

5. acyl-CoA dehydrogenase (hexanoyl-CoA) (ACOAD2f), EC 1.3.99.3
   Flavin adenine dinucleotide oxidized + Hexanoyl-CoA (n-C6:0CoA) <-> Flavin adenine dinucleotide reduced + trans-Hex-2-enoyl-CoA  (boundary)
   Genes: RBRH_03521

6. 3-hydroxyacyl-CoA dehydratase (3-hydroxyhexanoyl-CoA) (ECOAH2), EC 4.2.1.17
   (S)-3-Hydroxyhexanoyl-CoA <-> H2O + trans-Hex-2-enoyl-CoA  (boundary)
   Genes: RBRH_02234 or RBRH_02373

7. acyl-CoA dehydrogenase (octanoyl-CoA) (ACOAD3f), EC 1.3.99.3
   Flavin adenine dinucleotide oxidized + Octanoyl-CoA (n-C8:0CoA) <-> Flavin adenine dinucleotide reduced + trans-Oct-2-enoyl-CoA  (boundary)
   Genes: RBRH_03521

8. 3-hydroxyacyl-CoA dehydratase (3-hydroxyoctanoyl-CoA) (ECOAH3), EC 4.2.1.17
   (S)-3-Hydroxyoctanoyl-CoA <-> H2O + trans-Oct-2-enoyl-CoA  (boundary)
   Genes: RBRH_02234 or RBRH_02373

9. acyl-CoA dehydrogenase (decanoyl-CoA) (ACOAD4f), EC 1.3.99.3
   Decanoyl-CoA (n-C10:0CoA) + Flavin adenine dinucleotide oxidized <-> trans-Dec-2-enoyl-CoA + Flavin adenine dinucleotide reduced  (boundary)
   Genes: RBRH_03521

10. 3-hydroxyacyl-CoA dehydratase (3-hydroxydecanoyl-CoA) (ECOAH4), EC 4.2.1.17
   (S)-3-Hydroxydecanoyl-CoA <-> trans-Dec-2-enoyl-CoA + H2O  (boundary)
   Genes: RBRH_02234 or RBRH_02373

11. acyl-CoA dehydrogenase (dodecanoyl-CoA) (ACOAD5f), EC 1.3.99.3
   Dodecanoyl-CoA (n-C12:0CoA) + Flavin adenine dinucleotide oxidized <-> trans-Dodec-2-enoyl-CoA + Flavin adenine dinucleotide reduced  (boundary)
   Genes: RBRH_03521

12. 3-hydroxyacyl-CoA dehydratase (3-hydroxydodecanoyl-CoA) (ECOAH5), EC 4.2.1.17
   (S)-3-Hydroxydodecanoyl-CoA <-> trans-Dodec-2-enoyl-CoA + H2O  (boundary)
   Genes: RBRH_02234 or RBRH_02373

13. acyl-CoA dehydrogenase (tetradecanoyl-CoA) (ACOAD6f), EC 1.3.99.3
   Flavin adenine dinucleotide oxidized + Tetradecanoyl-CoA (n-C14:0CoA) <-> Flavin adenine dinucleotide reduced + trans-Tetradec-2-enoyl-CoA  (boundary)
   Genes: RBRH_03521

14. 3-hydroxyacyl-CoA dehydratase (3-hydroxytetradecanoyl-CoA) (ECOAH6), EC 4.2.1.17
   (S)-3-Hydroxytetradecanoyl-CoA <-> H2O + trans-Tetradec-2-enoyl-CoA  (boundary)
   Genes: RBRH_02234 or RBRH_02373

15. acetyl-CoA acyltransferase (hexadecanoyl-CoA), (r) (ACACT8r), EC 2.3.1.16
   3-Oxooctadecanoyl-CoA + Coenzyme A <-> Acetyl-CoA + Palmitoyl-CoA (n-C16:0CoA)  (boundary)
   Genes: RBRH_02087

16. acetyl-CoA C-acyltransferase (butanoyl-CoA) (r) (ACACT2r), EC 2.3.1.16
   Acetyl-CoA + Butanoyl-CoA <-> 3-Oxohexanoyl-CoA + Coenzyme A  (boundary)
   Genes: RBRH_02087

17. 3-hydroxyacyl-CoA dehydrogenase (3-oxohexanoyl-CoA) (HACD2), EC 1.1.1.35
   3-Oxohexanoyl-CoA + H+ + Nicotinamide adenine dinucleotide - reduced <-> (S)-3-Hydroxyhexanoyl-CoA + Nicotinamide adenine dinucleotide  (boundary)
   Genes: RBRH_01798 or RBRH_02089

18. acetyl-CoA C-acyltransferase (hexanoyl-CoA) (r) (ACACT3r), EC 2.3.1.16
   Acetyl-CoA + Hexanoyl-CoA (n-C6:0CoA) <-> 3-Oxooctanoyl-CoA + Coenzyme A  (boundary)
   Genes: RBRH_02087

19. 3-hydroxyacyl-CoA dehydrogenase (3-oxooctanoyl-CoA) (HACD3), EC 1.1.1.35
   3-Oxooctanoyl-CoA + H+ + Nicotinamide adenine dinucleotide - reduced <-> (S)-3-Hydroxyoctanoyl-CoA + Nicotinamide adenine dinucleotide  (boundary)
   Genes: RBRH_01798 or RBRH_02089

20. acetyl-CoA C-acyltransferase (octanoyl-CoA) (r) (ACACT4r), EC 2.3.1.16
   Acetyl-CoA + Octanoyl-CoA (n-C8:0CoA) <-> 3-Oxodecanoyl-CoA + Coenzyme A  (boundary)
   Genes: RBRH_02087

21. 3-hydroxyacyl-CoA dehydrogenase (3-oxodecanoyl-CoA) (HACD4), EC 1.1.1.35
   3-Oxodecanoyl-CoA + H+ + Nicotinamide adenine dinucleotide - reduced <-> (S)-3-Hydroxydecanoyl-CoA + Nicotinamide adenine dinucleotide  (boundary)
   Genes: RBRH_01798 or RBRH_02089

22. acetyl-CoA C-acyltransferase (decanoyl-CoA) (r) (ACACT5r), EC 2.3.1.16
   Acetyl-CoA + Decanoyl-CoA (n-C10:0CoA) <-> 3-Oxododecanoyl-CoA + Coenzyme A  (boundary)
   Genes: RBRH_02087

23. 3-hydroxyacyl-CoA dehydrogenase (3-oxododecanoyl-CoA) (HACD5), EC 1.1.1.35
   3-Oxododecanoyl-CoA + H+ + Nicotinamide adenine dinucleotide - reduced <-> (S)-3-Hydroxydodecanoyl-CoA + Nicotinamide adenine dinucleotide  (boundary)
   Genes: RBRH_01798 or RBRH_02089

24. acetyl-CoA C-acyltransferase (dodecanoyl-CoA) (r) (ACACT6r), EC 2.3.1.16
   Acetyl-CoA + Dodecanoyl-CoA (n-C12:0CoA) <-> 3-Oxotetradecanoyl-CoA + Coenzyme A  (boundary)
   Genes: RBRH_02087

25. 3-hydroxyacyl-CoA dehydrogenase (3-oxotetradecanoyl-CoA) (HACD6), EC 1.1.1.35
   3-Oxotetradecanoyl-CoA + H+ + Nicotinamide adenine dinucleotide - reduced <-> (S)-3-Hydroxytetradecanoyl-CoA + Nicotinamide adenine dinucleotide  (boundary)
   Genes: RBRH_01798 or RBRH_02089

26. acetyl-CoA C-acyltransferase (tetradecanoyl-CoA) (r) (ACACT7r), EC 2.3.1.16
   Acetyl-CoA + Tetradecanoyl-CoA (n-C14:0CoA) <-> 3-Oxohexadecanoyl-CoA + Coenzyme A  (boundary)
   Genes: RBRH_02087

27. 3-hydroxyacyl-CoA dehydrogenase (3-oxohexadecanoyl-CoA) (HACD7), EC 1.1.1.35
   3-Oxohexadecanoyl-CoA + H+ + Nicotinamide adenine dinucleotide - reduced <-> (S)-3-Hydroxyhexadecanoyl-CoA + Nicotinamide adenine dinucleotide  (boundary)
   Genes: RBRH_01798 or RBRH_02089

28. 3-hydroxyacyl-CoA dehydratase (3-hydroxyhexadecanoyl-CoA) (ECOAH7), EC 4.2.1.17
   (S)-3-Hydroxyhexadecanoyl-CoA <-> H2O + trans-Hexadec-2-enoyl-CoA  (boundary)
   Genes: RBRH_02234 or RBRH_02373

29. acyl-CoA dehydrogenase (hexadecanoyl-CoA) (ACOAD7f), EC 1.3.99.3
   Flavin adenine dinucleotide oxidized + Palmitoyl-CoA (n-C16:0CoA) <-> Flavin adenine dinucleotide reduced + trans-Hexadec-2-enoyl-CoA  (boundary)
   Genes: RBRH_03521

30. 3-cis-2-trans-enoyl-CoA isomerase (CTECOAI7), EC 5.3.3.8
   Hexadecenoyl-CoA (n-C16:1CoA) <-> trans-Hexadec-2-enoyl-CoA  (boundary)
   Genes: RBRH_02089

31. Acetyl-CoA ACP transacylase (ACOATA), EC 2.3.1.38
   acyl carrier protein + Acetyl-CoA <-> Acetyl-ACP + Coenzyme A  (boundary)
   Genes: RBRH_02618 and RBRH_02615

32. beta-ketoacyl-ACP synthase (KAS14), EC 2.3.1.41
   Acetyl-ACP + H+ + Malonyl-[acyl-carrier protein] -> acyl carrier protein + Acetoacetyl-ACP + CO2  (boundary)
   Genes: RBRH_02619

33. Malonyl-CoA-ACP transacylase (MCOATA), EC 2.3.1.39
   acyl carrier protein + Malonyl-CoA <-> Coenzyme A + Malonyl-[acyl-carrier protein]  (boundary)
   Genes: RBRH_02618 and RBRH_02616

34. beta-ketoacyl-ACP synthase (2) (KAS15), EC 2.3.1.180
   Acetyl-CoA + H+ + Malonyl-[acyl-carrier protein] -> Acetoacetyl-ACP + CO2 + Coenzyme A  (boundary)
   Genes: RBRH_02615

35. acetyl-CoA C-acetyltransferase (ACACT1r), EC 2.3.1.9
   2 Acetyl-CoA <-> Acetoacetyl-CoA + Coenzyme A  (boundary)
   Genes: RBRH_03710 or RBRH_02087

36. 3-hydroxyacyl-CoA dehydrogenase (acetoacetyl-CoA) (HACD1), EC 1.1.1.35
   Acetoacetyl-CoA + H+ + Nicotinamide adenine dinucleotide - reduced <-> (S)-3-Hydroxybutanoyl-CoA + Nicotinamide adenine dinucleotide  (boundary)
   Genes: RBRH_01798 or RBRH_02089

37. acetyl-CoA carboxylase (ACCOAC), EC 6.4.1.2
   Acetyl-CoA + ATP + Bicarbonate -> ADP + H+ + Malonyl-CoA + Phosphate  (boundary)
   Genes: RBRH_03958 and RBRH_00188 and RBRH_03208 and RBRH_03209